Arginine biosynthesis - Anaplasma marginale St. Maries
KEGG pathway ama00220
Organism: Anaplasma marginale St. Maries (Prokaryotes > Bacteria > Alphaproteobacteria > Anaplasma)
Genes are placed on KEGG's reference pathway by orthology. The organism may not use every step.
Class: Metabolism > Amino acid metabolism

Ornithine-ammonia cycle (module M00978, partly present)
(1) Ammonia => L-Glutamine. ATP + L-Glutamate + Ammonia <=> ADP + Orthophosphate + L-Glutamine (R00253, EC 6.3.1.2). Catalysed by glutamine synthetase: glnA (AM1206), glnA (AM222).
(2) L-Glutamine => Carbamoyl phosphate. 2 ATP + L-Glutamine + HCO3- + H2O <=> 2 ADP + Orthophosphate + L-Glutamate + Carbamoyl phosphate (R00575, EC 6.3.5.5). Catalysed by carbamoyl-phosphate synthase large subunit: carB (AM933); carbamoyl-phosphate synthase small subunit: carA (AM803).
(3) Carbamoyl phosphate => L-Citrulline. Carbamoyl phosphate + L-Ornithine <=> Orthophosphate + L-Citrulline (R01398, EC 2.1.3.3). Catalysed by ornithine carbamoyltransferase: argF (AM1217).
(4) L-Citrulline => N-(L-Arginino)succinate. Reaction R01954. No gene is listed for this step.
(5) N-(L-Arginino)succinate => L-Arginine. Reaction R01086. No gene is listed for this step.
(6) L-Arginine => CO2 + Ammonia. Reaction R13308. No gene is listed for this step.

Further reactions
N-Acetyl-L-glutamate => N-Acetyl-L-glutamate 5-phosphate. ATP + N-Acetyl-L-glutamate <=> ADP + N-Acetyl-L-glutamate 5-phosphate (R02649, EC 2.7.2.8). Catalysed by acetylglutamate kinase: agk (AM763).
N-Acetyl-L-glutamate 5-semialdehyde => N-Acetylornithine. N-Acetylornithine + 2-Oxoglutarate <=> N-Acetyl-L-glutamate 5-semialdehyde + L-Glutamate (R02283, EC 2.6.1.11). Catalysed by acetylornithine/N-succinyldiaminopimelate aminotransferase: argD (AM326).
L-Glutamate <=> Ammonia. L-Glutamate + NAD+ + H2O <=> 2-Oxoglutarate + Ammonia + NADH + H+ (R00243, EC 1.4.1.2). Catalysed by glutamate dehydrogenase: AM477.
L-Glutamine => Ammonia. L-Glutamine + H2O <=> L-Glutamate + Ammonia (R00256, EC 3.5.1.2, 6.3.5.5). Catalysed by carbamoyl-phosphate synthase large subunit: carB; carbamoyl-phosphate synthase small subunit: carA; phosphoribosylformylglycinamidine synthase subunit PurQ / glutaminase: purQ (AM960).
2-Oxoglutarate => L-Glutamate. L-Aspartate + 2-Oxoglutarate <=> Oxaloacetate + L-Glutamate (R00355, EC 2.6.1.1). Catalysed by aspartate aminotransferase: aatA (AM514), aatA (AM515).
